Exchange and demand reactions in Saccharomyces cerevisiae S288C
Subsystem of ecYeast7_proteomics (DD-DeCaF/model), a genome-scale metabolic model of Saccharomyces cerevisiae S288C. It holds 769 reactions.

Boundary reactions, extracellular, leaves the system: (1->3)-beta-D-glucan; (R)-carnitine; (R)-lactate; (R)-mevalonate; (R)-pantothenate; (R,R)-2,3-butanediol; (S)-3-methyl-2-oxopentanoate; (S)-lactate; (S)-malate; 1-(sn-glycero-3-phospho)-1D-myo-inositol; 1-acylglycerophosphocholine; 2'-deoxyadenosine; 2'-deoxyguanosine; 2'-deoxyinosine; 2'-deoxyuridine; 2-isopropylmalate; 2-methylbutanal; 2-methylbutanol; 2-methylbutyl acetate; 2-oxoglutarate; 2-phenylethanol; 3-methylbutanal; 4-aminobenzoate; 5-aminolevulinate; 5-formyltetrahydrofolic acid; 7,8-diaminononanoate; 8-amino-7-oxononanoate; 9H-xanthine; acetaldehyde; acetate; adenine; adenosine 3',5'-bismonophosphate; adenosine; allantoate; allantoin; trehalose; alpha-D-glucosamine 6-phosphate; ammonium; bicarbonate; biotin; carbon dioxide; choline; citrate; cytidine; cytosine; D-arabinose; D-fructose; D-galactose; D-galacturonate; D-glucitol; D-mannose; D-ribose; D-xylose; decanoate; deoxycytidine; dTTP; episterol; ergosterol; ethanol; ethanolamine; ethyl acetate; fecosterol; FMN; folate; formate; fumarate; gamma-aminobutyrate; glutathione disulfide; glutathione; glycerol; L-glycine; glycolaldehyde; glyoxylate; guanine; guanosine; H+; hexadecanal; hypoxanthine; indol-3-ylacetaldehyde; inosine; iron; isoamyl acetate; isoamylol; isobutanol; isobutyl acetate; isobutyraldehyde; L-alanine; L-arabinitol; L-arabinose; L-arginine; L-asparagine; L-aspartate; L-cysteine; L-glucitol; L-glutamate; L-glutamine; L-histidine; L-homoserine; L-isoleucine; L-leucine; L-lysine; L-methionine; L-phenylalanine; L-proline; L-serine; L-sorbose; L-threonine; L-tryptophan; L-tyrosine; L-valine; lanosterol; laurate; maltose; myo-inositol; N,N'-diformyldityrosine; nicotinate; NMN; octanoate; ornithine; oxaloacetate; palmitate; palmitoleate; pectin; phenethyl acetate; phenylacetaldehyde; phosphate; potassium; putrescine; pyridoxine; pyruvate; riboflavin; S-adenosyl-L-methionine; S-methyl-L-methionine; sn-glycero-3-phosphocholine; sodium; spermidine; spermine; stearate; succinate; sucrose; sulphate; sulphite; taurine; TDP; thiamine; TMP; thymidine; tryptophol; uracil; urea.
Boundary reactions, extracellular, leaves the system: uridine; H2O; xanthosine; xylitol; zymosterol; 14-demethyllanosterol; ergosta-5,7,22,24(28)-tetraen-3beta-ol; butyrate; hexanoate; oleate; myristate; raffinose; melibiose.
Boundary reactions, extracellular, closed by default: oxygen; (1->3)-beta-D-glucan; (R)-carnitine; (R)-lactate; (R)-mevalonate; (R)-pantothenate; (R,R)-2,3-butanediol; (S)-3-methyl-2-oxopentanoate; (S)-lactate; (S)-malate; 1-(sn-glycero-3-phospho)-1D-myo-inositol; 1-acylglycerophosphocholine; 2'-deoxyadenosine; 2'-deoxyguanosine; 2'-deoxyinosine; 2'-deoxyuridine; 2-isopropylmalate; 2-methylbutanal; 2-methylbutanol; 2-methylbutyl acetate; 2-oxoglutarate; 2-phenylethanol; 3-methylbutanal; 4-aminobenzoate; 5-aminolevulinate; 5-formyltetrahydrofolic acid; 7,8-diaminononanoate; 8-amino-7-oxononanoate; 9H-xanthine; acetaldehyde; acetate; adenine; adenosine 3',5'-bismonophosphate; adenosine; allantoate; allantoin; trehalose; alpha-D-glucosamine 6-phosphate; bicarbonate; biotin; carbon dioxide; choline; citrate; cytidine; cytosine; D-arabinose; D-fructose; D-galactose; D-galacturonate; D-glucitol; D-mannose; D-ribose; D-xylose; decanoate; deoxycytidine; dTTP; episterol; ergosterol; ethanol; ethanolamine; ethyl acetate; fecosterol; FMN; folate; formate; fumarate; gamma-aminobutyrate; glutathione disulfide; glutathione; glycerol; L-glycine; glycolaldehyde; glyoxylate; guanine; guanosine; hexadecanal; hypoxanthine; indol-3-ylacetaldehyde; inosine; isoamyl acetate; isoamylol; isobutanol; isobutyl acetate; isobutyraldehyde; L-alanine; L-arabinitol; L-arabinose; L-arginine; L-asparagine; L-aspartate; L-cysteine; L-glucitol; L-glutamate; L-glutamine; L-histidine; L-isoleucine; L-leucine; L-lysine; L-methionine; L-phenylalanine; L-proline; L-serine; L-sorbose; L-threonine; L-tryptophan; L-tyrosine; L-valine; lanosterol; laurate; maltose; myo-inositol; N,N'-diformyldityrosine; nicotinate; NMN; octanoate; ornithine; oxaloacetate; palmitate; palmitoleate; pectin; phenethyl acetate; phenylacetaldehyde; putrescine; pyridoxine; pyruvate; riboflavin; S-adenosyl-L-methionine; S-methyl-L-methionine; sn-glycero-3-phosphocholine; spermidine; spermine; stearate; succinate; sucrose; sulphite; taurine; TDP; thiamine; TMP; thymidine; tryptophol; uracil; urea; uridine; xanthosine; xylitol; zymosterol; 14-demethyllanosterol; ergosta-5,7,22,24(28)-tetraen-3beta-ol; butyrate.
Boundary reactions, extracellular, closed by default: hexanoate; oleate; myristate; raffinose; melibiose.
Boundary reactions, cytoplasm, leaves the system: biomass.
Boundary reactions, extracellular, enters the system: ammonium; D-glucose; H+; iron; oxygen; phosphate; potassium; sodium; sulphate; H2O; prot_P16622; prot_P38858.
Boundary reactions, cytoplasm, enters the system: prot_P00044; prot_P00127; prot_P00128; prot_P00358; prot_P00359; prot_P00360; prot_P00427; prot_P00431; prot_P00549; prot_P00560; prot_P00815; prot_P00817; prot_P00927; prot_P00931; prot_P00942; prot_P00958; prot_P03962; prot_P04037; prot_P04039; prot_P04046; prot_P04161; prot_P04801; prot_P04803; prot_P04806; prot_P04807; prot_P05150; prot_P05373; prot_P06106; prot_P06169; prot_P06633; prot_P06785; prot_P07149; prot_P07172; prot_P07244; prot_P07246; prot_P07256; prot_P07275; prot_P07277; prot_P07283; prot_P07284; prot_P07702; prot_P07807; prot_P07991; prot_P08067; prot_P08417; prot_P08425; prot_P08536; prot_P08566; prot_P09436; prot_P09624; prot_P09938; prot_P10174; prot_P10659; prot_P10963; prot_P11154; prot_P11325; prot_P11412; prot_P12695; prot_P13188; prot_P14065; prot_P14742; prot_P15019; prot_P15180; prot_P15454; prot_P15496; prot_P15624; prot_P15625; prot_P15700; prot_P15807; prot_P16140; prot_P16387; prot_P16451; prot_P16862; prot_P17255; prot_P17423; prot_P17505; prot_P17695; prot_P17709; prot_P18408; prot_P18544; prot_P18562; prot_P18900; prot_P19097; prot_P19262; prot_P19358; prot_P19414; prot_P20049; prot_P20967; prot_P21264; prot_P21801; prot_P22133; prot_P22203; prot_P22217; prot_P22803; prot_P23254; prot_P24521; prot_P25045; prot_P25087; prot_P25372; prot_P25373; prot_P26263; prot_P26637; prot_P27472; prot_P27616; prot_P28240; prot_P28241; prot_P28272; prot_P28321; prot_P28777; prot_P28789; prot_P28834; prot_P29509; prot_P29704; prot_P29952; prot_P30624; prot_P30952; prot_P31116; prot_P31373; prot_P31412; prot_P32178; prot_P32179; prot_P32191; prot_P32263; prot_P32264; prot_P32288; prot_P32327; prot_P32340; prot_P32347; prot_P32366; prot_P32368; prot_P32377; prot_P32419; prot_P32449; prot_P32452; prot_P32463; prot_P32473; prot_P32476; prot_P32477; prot_P32563; prot_P32582; prot_P32604; prot_P32610; prot_P32614; prot_P32626; prot_P32642; prot_P32771; prot_P32799; prot_P32861; prot_P32895; prot_P33315.
Boundary reactions, cytoplasm, enters the system: prot_P33327; prot_P33330; prot_P33333; prot_P33401; prot_P33421; prot_P33734; prot_P34227; prot_P35196; prot_P35202; prot_P36010; prot_P36013; prot_P36136; prot_P36150; prot_P36421; prot_P37012; prot_P37291; prot_P37292; prot_P37298; prot_P37303; prot_P38009; prot_P38013; prot_P38066; prot_P38067; prot_P38071; prot_P38074; prot_P38075; prot_P38113; prot_P38145; prot_P38169; prot_P38221; prot_P38286; prot_P38620; prot_P38625; prot_P38628; prot_P38689; prot_P38708; prot_P38710; prot_P38715; prot_P38787; prot_P38791; prot_P38795; prot_P38812; prot_P38816; prot_P38840; prot_P38891; prot_P38986; prot_P38999; prot_P39111; prot_P39525; prot_P39683; prot_P39692; prot_P39714; prot_P39726; prot_P40054; prot_P40106; prot_P40215; prot_P40459; prot_P40471; prot_P40495; prot_P40506; prot_P40510; prot_P40553; prot_P40970; prot_P41277; prot_P41338; prot_P41835; prot_P41903; prot_P41911; prot_P41921; prot_P41939; prot_P41940; prot_P42826; prot_P42941; prot_P43123; prot_P43577; prot_P43619; prot_P46681; prot_P46969; prot_P47039; prot_P47052; prot_P47125; prot_P47143; prot_P47164; prot_P47165; prot_P47169; prot_P47771; prot_P47912; prot_P48015; prot_P48525; prot_P48527; prot_P48567; prot_P48570; prot_P48836; prot_P49095; prot_P49367; prot_P49435; prot_P49723; prot_P50094; prot_P50107; prot_P51601; prot_P52489; prot_P52893; prot_P53090; prot_P53101; prot_P53184; prot_P53312; prot_P53629; prot_P53848; prot_P53852; prot_P53909; prot_P53915; prot_P54113; prot_P54839; prot_P54885; prot_Q00055; prot_Q00711; prot_Q01217; prot_Q01519; prot_Q02046; prot_Q02784; prot_Q02979; prot_Q03677; prot_Q03941; prot_Q04066; prot_Q04120; prot_Q04178; prot_Q04430; prot_Q04728; prot_Q05016; prot_Q05567; prot_Q05584; prot_Q05788; prot_Q05874; prot_Q05979; prot_Q06408; prot_Q06892; prot_Q08220; prot_Q08645; prot_Q10740; prot_Q12068; prot_Q12074; prot_Q12109; prot_Q12122; prot_Q12189; prot_Q12211; prot_Q12265; prot_Q12271; prot_Q12283; prot_Q12428; prot_Q12455.
Boundary reactions, cytoplasm, enters the system: prot_Q12458; prot_Q12680; prot_Q6Q547; prot_Q99258; prot_P00854; prot_P00856; prot_P61828; prot_P61829; prot_P00401; prot_P00410; prot_P00420; prot_P00163; prot_pool.
Boundary reactions, endoplasmic reticulum, enters the system: prot_P00425; prot_P04173; prot_P32643; prot_P40047; prot_P46367; prot_P47096; prot_P52910; prot_P54114; prot_P54115.
Boundary reactions, endoplasmic reticulum membrane, enters the system: prot_P00498; prot_P00812; prot_P00830; prot_P00899; prot_P00937; prot_P04076; prot_P04802; prot_P05626; prot_P07143; prot_P07251; prot_P07257; prot_P07259; prot_P07285; prot_P07342; prot_P08525; prot_P09457; prot_P10869; prot_P13663; prot_P16550; prot_P21306; prot_P22289; prot_P22768; prot_P23542; prot_P25605; prot_P30902; prot_P31688; prot_P32356; prot_P37299; prot_P38077; prot_P38426; prot_P38707; prot_P49089; prot_P49090; prot_P49775; prot_P81450; prot_Q00764; prot_Q01802; prot_Q05506; prot_Q06405; prot_Q12165; prot_Q12233; prot_Q12349.
Boundary reactions, lipid particle, enters the system: prot_P00924; prot_P00925; prot_P00950; prot_P07245; prot_P07255; prot_P08524; prot_P09440; prot_P09950; prot_P14020; prot_P15703; prot_P16120; prot_P16467; prot_P17649; prot_P20051; prot_P23776; prot_P27810; prot_P32469; prot_P33317; prot_P33775; prot_P38122; prot_P38913; prot_P38972; prot_P39522; prot_P41734; prot_P43550; prot_P46151; prot_P46971; prot_P53128; prot_P53753; prot_P54838; prot_Q03266; prot_Q07938; prot_Q12154; prot_Q99312.
Boundary reactions, cell envelope, enters the system: prot_P03965; prot_P07258; prot_P11353; prot_P13259; prot_P14540; prot_P16603; prot_P16661; prot_P20485; prot_P25340; prot_P29703; prot_P32353; prot_P32451; prot_P38115; prot_P40017; prot_P53045; prot_P53199; prot_P54781; prot_P54783; prot_P80235; prot_Q04212; prot_Q12452.
Boundary reactions, mitochondrion, enters the system: prot_P06168; prot_P07264; prot_P14843; prot_P22434; prot_P27697; prot_P32316; prot_P32891; prot_P39976; prot_P43567; prot_P47176; prot_P49017; prot_Q12166.
Boundary reactions, golgi, enters the system: prot_P07170; prot_P15274; prot_P39954; prot_P80210; prot_Q02196; prot_Q05911.
Boundary reactions, nucleus, enters the system: prot_Q04894.